One subsystem of bin13.mdl (vicru93/Community-scale-metabolic-modelling-in-AD), a genome-scale metabolic model of an organism or community that the file does not name: 12 reactions and 30 genes.
The model file names no subsystems; reactions are grouped by the subsystem or pathway that their identifiers have in BiGG, VMH, KEGG or MetaCyc, so a group may be only a fragment of its pathway.

- NAD + Phosphate + Glyceraldehyde3-phosphate ⇌ NADH + H+ + 1,3-Bisphospho-D-glycerate in the cytosol. D-Glyceraldehyde-3-phosphate:NAD+ oxidoreductase(phosphorylating) (EC 1.2.1.12, 1.2.1.59), encoded by bin13.fa_assembly.RAST.CDS.2048_mRNA and bin13.fa_assembly.RAST.CDS.2048.
- ATP + 3-Phosphoglycerate ⇌ ADP + 1,3-Bisphospho-D-glycerate in the cytosol. ATP:3-phospho-D-glycerate 1-phosphotransferase (EC 2.7.2.3), encoded by bin13.fa_assembly.RAST.CDS.873_mRNA and bin13.fa_assembly.RAST.CDS.873.
- Oxaloacetate + GTP → CO2 + GDP + Phosphoenolpyruvate in the cytosol. GTP:oxaloacetate carboxy-lyase (adding GTP;phosphoenolpyruvate-forming) (EC 4.1.1.32), encoded by bin13.fa_assembly.RAST.CDS.1513_mRNA and bin13.fa_assembly.RAST.CDS.1513.
- H2O + Phosphoenolpyruvate → 2-Phospho-D-glycerate in the cytosol. 2-phospho-D-glycerate hydro-lyase (phosphoenolpyruvate-forming) (EC 4.2.1.11), no gene assigned.
- 2-Phospho-D-glycerate ⇌ 3-Phosphoglycerate in the cytosol. 2-Phospho-D-glycerate 2,3-phosphomutase (EC 5.4.2.1, 5.4.2.11, 5.4.2.12), encoded by bin13.fa_assembly.RAST.CDS.1549 or (bin13.fa_assembly.RAST.CDS.1549 and bin13.fa_assembly.RAST.CDS.871_mRNA and bin13.fa_assembly.RAST.CDS.871 and bin13.fa_assembly.RAST.CDS.1549_mRNA).
- Glyceraldehyde3-phosphate ⇌ Glycerone-phosphate in the cytosol. D-glyceraldehyde-3-phosphate aldose-ketose-isomerase (EC 5.3.1.1), encoded by bin13.fa_assembly.RAST.CDS.872_mRNA and bin13.fa_assembly.RAST.CDS.872.
- NAD + Ethanol ⇌ NADH + H+ + Acetaldehyde in the cytosol. Ethanol:NAD+ oxidoreductase (EC 1.1.1.71, 1.1.1.1), encoded by bin13.fa_assembly.RAST.CDS.29_mRNA and bin13.fa_assembly.RAST.CDS.1820_mRNA and bin13.fa_assembly.RAST.CDS.29 and bin13.fa_assembly.RAST.CDS.1727_mRNA and bin13.fa_assembly.RAST.CDS.1727 and bin13.fa_assembly.RAST.CDS.1820.
- Pyruvate + TPP + H+ → CO2 + 2-Hydroxyethyl-ThPP in the cytosol. pyruvate:thiamin diphosphate acetaldehydetransferase (decarboxylating) (EC 2.2.1.6, 1.2.4.1, 4.1.1.1), encoded by (bin13.fa_assembly.RAST.CDS.369_mRNA and bin13.fa_assembly.RAST.CDS.369) or (bin13.fa_assembly.RAST.CDS.996 and bin13.fa_assembly.RAST.CDS.368 and bin13.fa_assembly.RAST.CDS.996_mRNA and bin13.fa_assembly.RAST.CDS.368_mRNA).
- Glucose-1-phosphate ⇌ D-glucose-6-phosphate in the cytosol. alpha-D-Glucose 1-phosphate 1,6-phosphomutase (EC 5.4.2.2, 5.4.2.5), encoded by bin13.fa_assembly.RAST.CDS.866_mRNA and bin13.fa_assembly.RAST.CDS.866.
- D-Glucose ⇌ beta-D-Glucose in the cytosol. D-glucose 1-epimerase (EC 5.1.3.3), encoded by bin13.fa_assembly.RAST.CDS.108_mRNA and bin13.fa_assembly.RAST.CDS.108.
- CoA + Pyruvate + 2 Oxidizedferredoxin → CO2 + Acetyl-CoA + H+ + 2 Reducedferredoxin in the cytosol. pyruvate:ferredoxin 2-oxidoreductase (CoA-acetylating) (EC 1.2.7.-, 1.2.7.1), encoded by bin13.fa_assembly.RAST.CDS.213 or bin13.fa_assembly.RAST.CDS.212.
- Glucose-1-phosphate ⇌ 6-O-phosphonato-alpha-D-glucopyranose in the cytosol. phosphoglucose mutase (EC 5.4.2.2), encoded by bin13.fa_assembly.RAST.CDS.866_mRNA and bin13.fa_assembly.RAST.CDS.866.

Subsystem: Glycolysis / Gluconeogenesis